D-serine degradation in an organism or community that the file does not name
Subsystem of bin_066 (David-Lee86/min-com-choc), a genome-scale metabolic model of an organism or community that the file does not name. It holds 3 reactions and 1 gene.

- D-serine → 2-aminoprop-2-enoate + H2O in the cytosol. RXN-15581, no gene assigned.
- 2-aminoprop-2-enoate → 2-iminopropanoate in the cytosol. RXN-15124, no gene assigned.
- 2-iminopropanoate + H2O → pyruvate + ammonium in the cytosol. RXN-15127, encoded by bin_066_contig33_49_240_-.